Transport, extracellular in Streptococcus agalactiae FSL F2 343 (part 1 of 3)
Subsystem of AGORA2 Streptococcus agalactiae FSL F2 343, a genome-scale metabolic model of Streptococcus agalactiae FSL F2 343, version 2.01. It holds 467 reactions and 127 genes.

1. Glucuronate transport in via proton symport (in),1-hydroxy S-ibuprofen-glucuronide (1HIBUPGLU_St2)
   1-hydroxy S-ibuprofen-glucuronide [extracellular space] + H+ [extracellular space] => 1-hydroxy S-ibuprofen-glucuronide [cytosol] + H+ [cytosol]

2. beta-glucuronidase reaction product export,1-hydroxy S-ibuprofen (1HIBUP_Ste)
   1-hydroxy S-ibuprofen [cytosol] => 1-hydroxy S-ibuprofen [extracellular space]

3. Glucuronate transport in via proton symport 1-OH-midazolam-glucuronide (1HMDGLUCt2)
   1-OH-midazolam-glucuronide [extracellular space] + H+ [extracellular space] => 1-OH-midazolam-glucuronide [cytosol] + H+ [cytosol]

4. beta-glucuronidase reaction product export 1-OH-midazolam (1OHMDZte)
   1-OH-midazolam [cytosol] => 1-OH-midazolam [extracellular space]

5. Glucuronate transport in via proton symport 2-hydroxy-atorvastatin-acyl-glucuronide (2HATVACIDGLUCt2)
   2-hydroxy-atorvastatin-acyl-glucuronide [extracellular space] + H+ [extracellular space] => 2-hydroxy-atorvastatin-acyl-glucuronide [cytosol] + H+ [cytosol]

6. beta-glucuronidase reaction product export 2-hydroxy-atorvastatin-acid / ortho-hydroxy-atorvastatin acid (2HATVACIDte)
   2-hydroxy-atorvastatin-acid / ortho-hydroxy-atorvastatin acid [cytosol] => 2-hydroxy-atorvastatin-acid / ortho-hydroxy-atorvastatin acid [extracellular space]

7. Glucuronate transport in via proton symport 2-hydroxy-atorvastatin-lactone-glucuronide (2HATVLACGLUCt2)
   2-hydroxy-atorvastatin-lactone-glucuronide [extracellular space] + H+ [extracellular space] => 2-hydroxy-atorvastatin-lactone-glucuronide [cytosol] + H+ [cytosol]

8. beta-glucuronidase reaction product export 2-hydroxy-atorvastatin-lactone / ortho-hydroxy-atorvastatin lactone (2HATVLACte)
   2-hydroxy-atorvastatin-lactone / ortho-hydroxy-atorvastatin lactone [cytosol] => 2-hydroxy-atorvastatin-lactone / ortho-hydroxy-atorvastatin lactone [extracellular space]

9. Glucuronate transport in via proton symport (in),2-hydroxy S-ibuprofen-glucuronide (2HIBUPGLU_St2)
   2-hydroxy S-ibuprofen-glucuronide [extracellular space] + H+ [extracellular space] => 2-hydroxy S-ibuprofen-glucuronide [cytosol] + H+ [cytosol]

10. beta-glucuronidase reaction product export,2-hydroxy-S-ibuprofen (2HIBUP_Ste)
   2-hydroxy-S-ibuprofen [cytosol] => 2-hydroxy-S-ibuprofen [extracellular space]

11. Glucuronate transport in via proton symport 2-Hydroxy Carbamazepine Glucuronide (2OH_CBZ_GLCt2)
   2-Hydroxy Carbamazepine Glucuronide [extracellular space] + H+ [extracellular space] => 2-Hydroxy Carbamazepine Glucuronide [cytosol] + H+ [cytosol]

12. beta-glucuronidase reaction product export 2-Hydroxycarbamazepine (2OH_CBZte)
   2-Hydroxycarbamazepine [cytosol] => 2-Hydroxycarbamazepine [extracellular space]

13. Glucuronate transport in via proton symport 2-Hydroxymetronidazole Glucuronide (2OH_MTZ_GLCt2)
   2-Hydroxymetronidazole Glucuronide [extracellular space] + H+ [extracellular space] => 2-Hydroxymetronidazole Glucuronide [cytosol] + H+ [cytosol]

14. beta-glucuronidase reaction product export 2-Hydroxymetronidazole (2OH_MTZte)
   2-Hydroxymetronidazole [cytosol] => 2-Hydroxymetronidazole [extracellular space]

15. Glucuronate transport in via proton symport (in),3-hydroxy S-ibuprofen-glucuronide (3HIBUPGLU_St2)
   3-hydroxy S-ibuprofen-glucuronide [extracellular space] + H+ [extracellular space] => 3-hydroxy S-ibuprofen-glucuronide [cytosol] + H+ [cytosol]

16. beta-glucuronidase reaction product export,3-hydroxy S-ibuprofen (3HIBUP_Ste)
   3-hydroxy S-ibuprofen [cytosol] => 3-hydroxy S-ibuprofen [extracellular space]

17. beta-glucuronidase reaction product export 3-methoxy-acetaminophen (3MEACMPte)
   3-methoxy-acetaminophen [cytosol] => 3-methoxy-acetaminophen [extracellular space]

18. Glucuronate transport in via proton symport 3-Hydroxy Carbamazepine Glucuronide (3OH_CBZ_GLCt2)
   3-Hydroxy Carbamazepine Glucuronide [extracellular space] + H+ [extracellular space] => 3-Hydroxy Carbamazepine Glucuronide [cytosol] + H+ [cytosol]

19. beta-glucuronidase reaction product export 3-Hydroxycarbamazepine (3OH_CBZte)
   3-Hydroxycarbamazepine [cytosol] => 3-Hydroxycarbamazepine [extracellular space]

20. Glucuronate transport in via proton symport 3-Hydroxydesloratadine Glucuronide (3OH_DLOR_GLCt2)
   3-Hydroxydesloratadine Glucuronide [extracellular space] + H+ [extracellular space] => 3-Hydroxydesloratadine Glucuronide [cytosol] + H+ [cytosol]

21. beta-glucuronidase reaction product export 3-Hydroxydesloratadine (3OH_DLORte)
   3-Hydroxydesloratadine [cytosol] => 3-Hydroxydesloratadine [extracellular space]

22. Glucuronate transport in via proton symport 3-Hydroxy N-Desethylamiodarone Glucuronide (3-Hydroxy_MDEA_Glc) (M15) (3OH_MDEA_GLCt2)
   3-Hydroxy N-Desethylamiodarone Glucuronide (3-Hydroxy_MDEA_Glc) (M15) [extracellular space] + H+ [extracellular space] => 3-Hydroxy N-Desethylamiodarone Glucuronide (3-Hydroxy_MDEA_Glc) (M15) [cytosol] + H+ [cytosol]

23. beta-glucuronidase reaction product export 3-Hydroxy N-Desethylamiodarone (3-Hydroxy_MDEA) (M8) (3OH_MDEAte)
   3-Hydroxy N-Desethylamiodarone (3-Hydroxy_MDEA) (M8) [cytosol] => 3-Hydroxy N-Desethylamiodarone (3-Hydroxy_MDEA) (M8) [extracellular space]

24. Glucuronate transport in via proton symport 3-Hydroxymorphinan O-Glucuronide (3OH_MXN_GLCt2)
   3-Hydroxymorphinan O-Glucuronide [extracellular space] + H+ [extracellular space] => 3-Hydroxymorphinan O-Glucuronide [cytosol] + H+ [cytosol]

25. beta-glucuronidase reaction product export 3-Hydroxymorphinan (3OH_MXNte)
   3-Hydroxymorphinan [cytosol] => 3-Hydroxymorphinan [extracellular space]

26. Glucuronate transport in via proton symport 4-Dehydroxytempol 1-O-Glucuronide (4DH_TPNO_1GLCt2)
   4-Dehydroxytempol 1-O-Glucuronide [extracellular space] + H+ [extracellular space] => 4-Dehydroxytempol 1-O-Glucuronide [cytosol] + H+ [cytosol]

27. beta-glucuronidase reaction product export 4-Dehydroxytempol (4DH_TPNOte)
   4-Dehydroxytempol [cytosol] => 4-Dehydroxytempol [extracellular space]

28. Glucuronate transport in via proton symport 4-OH-midazolam-glucuronide (4HMDGLUCt2)
   4-OH-midazolam-glucuronide [extracellular space] + H+ [extracellular space] => 4-OH-midazolam-glucuronide [cytosol] + H+ [cytosol]

29. beta-glucuronidase reaction product export 4-OH-midazolam (4OHMDZte)
   4-OH-midazolam [cytosol] => 4-OH-midazolam [extracellular space]

30. Glucuronate transport in via proton symport 4-Hydroxydiclofenac Glucuronide (4OH_DCF_GLCt2)
   4-Hydroxydiclofenac Glucuronide [extracellular space] + H+ [extracellular space] => 4-Hydroxydiclofenac Glucuronide [cytosol] + H+ [cytosol]

31. beta-glucuronidase reaction product export 4-Hydroxydiclofenac (4OH_DCFte)
   4-Hydroxydiclofenac [cytosol] => 4-Hydroxydiclofenac [extracellular space]

32. Glucuronate transport in via proton symport 4-Hydroxybenzyl Ketoprofen Glucuronide (4OH_KP_GLCt2)
   4-Hydroxybenzyl Ketoprofen Glucuronide [extracellular space] + H+ [extracellular space] => 4-Hydroxybenzyl Ketoprofen Glucuronide [cytosol] + H+ [cytosol]

33. beta-glucuronidase reaction product export 4-Hydroxybenzyl Ketoprofen (4OH_KPte)
   4-Hydroxybenzyl Ketoprofen [cytosol] => 4-Hydroxybenzyl Ketoprofen [extracellular space]

34. Glucuronate transport in via proton symport 4-Hydroxy Levamisole Glucuronide (4OH_LEVOLE_GLCt2)
   4-Hydroxy Levamisole Glucuronide [extracellular space] + H+ [extracellular space] => 4-Hydroxy Levamisole Glucuronide [cytosol] + H+ [cytosol]

35. beta-glucuronidase reaction product export 4-Hydroxy Levamisole (M1) (4OH_LEVOLEte)
   4-Hydroxy Levamisole (M1) [cytosol] => 4-Hydroxy Levamisole (M1) [extracellular space]

36. Glucuronate transport in via proton symport 4-Hydroxymethamphetamine Glucuronide (4OH_METH_GLCt2)
   4-Hydroxymethamphetamine Glucuronide [extracellular space] + H+ [extracellular space] => 4-Hydroxymethamphetamine Glucuronide [cytosol] + H+ [cytosol]

37. beta-glucuronidase reaction product export 4-Hydroxymethamphetamine (4OH_METHte)
   4-Hydroxymethamphetamine [cytosol] => 4-Hydroxymethamphetamine [extracellular space]

38. Glucuronate transport in via proton symport 4-Hydroxypropranolol Glucuronide (4OH_PROPL_GLCt2)
   4-Hydroxypropranolol Glucuronide [extracellular space] + H+ [extracellular space] => 4-Hydroxypropranolol Glucuronide [cytosol] + H+ [cytosol]

39. beta-glucuronidase reaction product export 4-Hydroxypropanolol (4OH_PROPLte)
   4-Hydroxypropanolol [cytosol] => 4-Hydroxypropanolol [extracellular space]

40. Glucuronate transport in via proton symport 4-Hydroxy Triazolam Glucuronide (4OH_TRZ_GLCt2)
   4-Hydroxy Triazolam Glucuronide [extracellular space] + H+ [extracellular space] => 4-Hydroxy Triazolam Glucuronide [cytosol] + H+ [cytosol]

41. beta-glucuronidase reaction product export 4-Hydroxytriazolam (4OH_TRZte)
   4-Hydroxytriazolam [cytosol] => 4-Hydroxytriazolam [extracellular space]

42. Glucuronate transport in via proton symport 4-Hydroxyvoriconazole Glucuronide (4OH_VCZ_GLCt2)
   4-Hydroxyvoriconazole Glucuronide [extracellular space] + H+ [extracellular space] => 4-Hydroxyvoriconazole Glucuronide [cytosol] + H+ [cytosol]

43. beta-glucuronidase reaction product export 4-Hydroxyvoriconazole (4OH_VCZte)
   4-Hydroxyvoriconazole [cytosol] => 4-Hydroxyvoriconazole [extracellular space]

44. Glucuronate transport in via proton symport 5-hydroxy-fluvastatin-glucuronide (5OHFVSGLUt2)
   5-hydroxy-fluvastatin-glucuronide [extracellular space] + H+ [extracellular space] => 5-hydroxy-fluvastatin-glucuronide [cytosol] + H+ [cytosol]

45. beta-glucuronidase reaction product export 5-hydroxy-fluvastatin (5OHFVSte)
   5-hydroxy-fluvastatin [cytosol] => 5-hydroxy-fluvastatin [extracellular space]

46. Glucuronate transport in via proton symport 5-Hydroxy-Sulfapyridine-O-Glucuronide (5OH_SULFP_GLCt2)
   5-Hydroxy-Sulfapyridine-O-Glucuronide [extracellular space] + H+ [extracellular space] => 5-Hydroxy-Sulfapyridine-O-Glucuronide [cytosol] + H+ [cytosol]

47. beta-glucuronidase reaction product export 5-Hydroxy-Sulfapyridine (5OH_SULFPte)
   5-Hydroxy-Sulfapyridine [cytosol] => 5-Hydroxy-Sulfapyridine [extracellular space]

48. Glucuronate transport in via proton symport 6-beta-OH-gliclazide-glucuronide (6BHGLZGLCt2)
   6-beta-OH-gliclazide-glucuronide [extracellular space] + H+ [extracellular space] => 6-beta-OH-gliclazide-glucuronide [cytosol] + H+ [cytosol]

49. beta-glucuronidase reaction product export 6-beta-OH-gliclazide (6BHGLZte)
   6-beta-OH-gliclazide [cytosol] => 6-beta-OH-gliclazide [extracellular space]

50. Glucuronate transport in via proton symport 6-hydroxy-fluvastatin-glucuronide (6OHFVSGLUt2)
   6-hydroxy-fluvastatin-glucuronide [extracellular space] + H+ [extracellular space] => 6-hydroxy-fluvastatin-glucuronide [cytosol] + H+ [cytosol]

51. beta-glucuronidase reaction product export 6-hydroxy-fluvastatin (6OHFVSte)
   6-hydroxy-fluvastatin [cytosol] => 6-hydroxy-fluvastatin [extracellular space]

52. Glucuronate transport in via proton symport (in),7-beta-OH-gliclazide-glucuronide (7BHGLZGLCt2)
   7-beta-OH-gliclazide-glucuronide [extracellular space] + H+ [extracellular space] => 7-beta-OH-gliclazide-glucuronide [cytosol] + H+ [cytosol]

53. beta-glucuronidase reaction product export,7-beta-OH-gliclazide (7BHGLZte)
   7-beta-OH-gliclazide [cytosol] => 7-beta-OH-gliclazide [extracellular space]

54. Glucuronate transport in via proton symport 7-hydroxy-Efavirenz Glucuronide (7OH_EFV_GLCt2)
   7-hydroxy-Efavirenz Glucuronide [extracellular space] + H+ [extracellular space] => 7-hydroxy-Efavirenz Glucuronide [cytosol] + H+ [cytosol]

55. beta-glucuronidase reaction product export 7-hydroxy-Efavirenz (7OH_EFVte)
   7-hydroxy-Efavirenz [cytosol] => 7-hydroxy-Efavirenz [extracellular space]

56. Glucuronate transport in via proton symport 8 14-Dihydroxyefavirenz Glucuronide (814DIOH_EFV_GLCt2)
   8,14-Dihydroxyefavirenz Glucuronide [extracellular space] + H+ [extracellular space] => 8,14-Dihydroxyefavirenz Glucuronide [cytosol] + H+ [cytosol]

57. beta-glucuronidase reaction product export 8 14-Dihydroxyefavirenz (814DIOH_EFVte)
   8,14-Dihydroxyefavirenz [cytosol] => 8,14-Dihydroxyefavirenz [extracellular space]

58. Glucuronate transport in via proton symport 8-hydroxy-Efavirenz Glucuronide (8OH_EFV_GLCt2)
   8-hydroxy-Efavirenz Glucuronide [extracellular space] + H+ [extracellular space] => 8-hydroxy-Efavirenz Glucuronide [cytosol] + H+ [cytosol]

59. beta-glucuronidase reaction product export 8-hydroxy-Efavirenz (8OH_EFVte)
   8-hydroxy-Efavirenz [cytosol] => 8-hydroxy-Efavirenz [extracellular space]

60. Acetaldehyde Reversible Transport (ACALDt)
   Acetaldehyde [extracellular space] <=> Acetaldehyde [cytosol]
   MetaNetX MNXR95212

61. N-acetylglucosamine transport via proton symport irreversible (ACGAMt2)
   N-acetyl-D-glucosamine [extracellular space] + H+ [extracellular space] => N-acetyl-D-glucosamine [cytosol] + H+ [cytosol]

62. N-Acetyl-D-glucosamine transport via PEP:Pyr PTS (ACGApts), EC 2.7.1.69
   N-acetyl-D-glucosamine [extracellular space] + Phosphoenolpyruvate [cytosol] => N-acetyl-D-glucosamine 6-phosphate(2-) [cytosol] + Pyruvate [cytosol]
   Genes: SAG0042_RS111930 and unknown genes
   MetaNetX MNXR81468

63. Glucuronate transport in via proton symport Acetaminophen glucuronide (ACMPGLUt2)
   Acetaminophen glucuronide [extracellular space] + H+ [extracellular space] => Acetaminophen glucuronide [cytosol] + H+ [cytosol]

64. Glucuronate transport in via proton symport Acetaminophen Glucuronide (ACMP_GLCt2)
   Acetaminophen Glucuronide [extracellular space] + H+ [extracellular space] => Acetaminophen Glucuronide [cytosol] + H+ [cytosol]

65. beta-glucuronidase reaction product export Acetaminophen (ACMPte)
   acetaminophen/ paracetamol [cytosol] => acetaminophen/ paracetamol [extracellular space]

66. N-acetylneuraminic acid uptake via ABC transporter (ACNAMabc)
   N-acetylneuraminate [extracellular space] + ATP [cytosol] + H2O [cytosol] => N-acetylneuraminate [cytosol] + ADP [cytosol] + H+ [cytosol] + phosphate [cytosol]

67. R acetoin diffusion (ACTNdiff)
   (R)-Acetoin [extracellular space] <=> (R)-Acetoin [cytosol]

68. Glucuronate transport in via proton symport Acetyl 4-Aminobenzoylglycine Glucuronide (AC_AMN_B_GLY_GLCt2)
   Acetyl 4-Aminobenzoylglycine Glucuronide [extracellular space] + H+ [extracellular space] => Acetyl 4-Aminobenzoylglycine Glucuronide [cytosol] + H+ [cytosol]

69. beta-glucuronidase reaction product export Acetyl 4-Aminobenzoylglycine (AC_AMN_B_GLYte)
   Acetyl 4-Aminobenzoylglycine [cytosol] => Acetyl 4-Aminobenzoylglycine [extracellular space]

70. acetate transporter (ACtr)
   Acetate [extracellular space] <=> Acetate [cytosol]

71. Adenosylcobalamin transport via ABC system (ADOCBLabc)
   Adenosylcobalamin [extracellular space] + ATP [cytosol] + H2O [cytosol] => Adenosylcobalamin [cytosol] + ADP [cytosol] + H+ [cytosol] + phosphate [cytosol]
   Genes: 1154800.3.2020_58.peg
   MetaNetX MNXR79875

72. L-alanyl-L-aspartate transport via ABC system (ALAASPabc)
   L-alanyl-L-aspartate [extracellular space] + ATP [cytosol] + H2O [cytosol] => ADP [cytosol] + L-alanyl-L-aspartate [cytosol] + H+ [cytosol] + phosphate [cytosol]
   Genes: SAG0042_RS115170 or (SAG0042_RS114310 or SAG0042_RS115160) or SAG0042_RS115165 or SAG0042_RS115150
   MetaNetX MNXR66728

73. L-alanyl-L-glutamine transport via ABC system (ALAGLNabc)
   L-alanyl-L-glutamine [extracellular space] + ATP [cytosol] + H2O [cytosol] => ADP [cytosol] + L-alanyl-L-glutamine [cytosol] + H+ [cytosol] + phosphate [cytosol]
   Genes: SAG0042_RS115170 or (SAG0042_RS115160 or SAG0042_RS114310) or SAG0042_RS115165 or SAG0042_RS115150
   MetaNetX MNXR66733

74. L-alanyl-L-glutamate transport via ABC system (ALAGLUabc)
   L-alanyl-L-glutamate [extracellular space] + ATP [cytosol] + H2O [cytosol] => ADP [cytosol] + L-alanyl-L-glutamate [cytosol] + H+ [cytosol] + phosphate [cytosol]
   Genes: SAG0042_RS115170 or (SAG0042_RS115160 or SAG0042_RS114310) or SAG0042_RS115165 or SAG0042_RS115150
   MetaNetX MNXR27782

75. L-alanylglycine transport via ABC system (ALAGLYabc)
   L-alanylglycine [extracellular space] + ATP [cytosol] + H2O [cytosol] => ADP [cytosol] + L-alanylglycine [cytosol] + H+ [cytosol] + phosphate [cytosol]
   Genes: SAG0042_RS115170 or (SAG0042_RS114310 or SAG0042_RS115160) or SAG0042_RS115165 or SAG0042_RS115150
   MetaNetX MNXR66734

76. L-alanyl-L-histidine transport via ABC system (ALAHISabc)
   L-alanyl-L-histidine [extracellular space] + ATP [cytosol] + H2O [cytosol] => ADP [cytosol] + L-alanyl-L-histidine [cytosol] + H+ [cytosol] + phosphate [cytosol]
   Genes: SAG0042_RS115170 or (SAG0042_RS114310 or SAG0042_RS115160) or SAG0042_RS115165 or SAG0042_RS115150
   MetaNetX MNXR66735

77. L-alanyl-L-leucine transport via ABC system (ALALEUabc)
   L-alanyl-L-leucine [extracellular space] + ATP [cytosol] + H2O [cytosol] => ADP [cytosol] + L-alanyl-L-leucine [cytosol] + H+ [cytosol] + phosphate [cytosol]
   Genes: SAG0042_RS115170 or (SAG0042_RS115160 or SAG0042_RS114310) or SAG0042_RS115165 or SAG0042_RS115150
   MetaNetX MNXR66736

78. L-alanyl-L-threonine transport via ABC system (ALATHRabc)
   L-alanyl-L-threonine [extracellular space] + ATP [cytosol] + H2O [cytosol] => ADP [cytosol] + L-alanyl-L-threonine [cytosol] + H+ [cytosol] + phosphate [cytosol]
   Genes: SAG0042_RS115170 or (SAG0042_RS115160 or SAG0042_RS114310) or SAG0042_RS115165 or SAG0042_RS115150
   MetaNetX MNXR79909

79. L-Alanine Reversible Transport via Proton Symport (ALAt2r)
   L-alanine [extracellular space] + H+ [extracellular space] <=> L-alanine [cytosol] + H+ [cytosol]
   MetaNetX MNXR95704

80. Glucuronate transport in via proton symport 4-Hydroxyalprazolam Glucuronide (ALPZ_4OH_GLCt2)
   4-Hydroxyalprazolam Glucuronide [extracellular space] + H+ [extracellular space] => 4-Hydroxyalprazolam Glucuronide [cytosol] + H+ [cytosol]

81. beta-glucuronidase reaction product export 4-Hydroxyalprazolam (ALPZ_4OHte)
   4-Hydroxyalprazolam [cytosol] => 4-Hydroxyalprazolam [extracellular space]

82. Glucuronate transport in via proton symport Alpha-Hydroxyalprazolam Glucuronide (ALPZ_AOH_GLCt2)
   Alpha-Hydroxyalprazolam Glucuronide [extracellular space] + H+ [extracellular space] => Alpha-Hydroxyalprazolam Glucuronide [cytosol] + H+ [cytosol]

83. beta-glucuronidase reaction product export Alpha-Hydroxyalprazolam (ALPZ_AOHte)
   Alpha-Hydroxyalprazolam [cytosol] => Alpha-Hydroxyalprazolam [extracellular space]

84. Glucuronate transport in via proton symport Desmethylalfentanil Glucuronide (AM14 Glucuronide) (AM14_GLCt2)
   Desmethylalfentanil Glucuronide (AM14 Glucuronide) [extracellular space] + H+ [extracellular space] => Desmethylalfentanil Glucuronide (AM14 Glucuronide) [cytosol] + H+ [cytosol]

85. beta-glucuronidase reaction product export Desmethylalfentanil (AM14) (AM14te)
   Desmethylalfentanil (AM14) [cytosol] => Desmethylalfentanil (AM14) [extracellular space]

86. beta-glucuronidase reaction product export AM1c (cyclosporine) (AM1CCSte)
   AM1c (cyclosporine) [cytosol] => AM1c (cyclosporine) [extracellular space]

87. Glucuronate transport in via proton symport AM1c-glucuronide (cyclosporine) (AM1CGLCt2)
   AM1c-glucuronide (cyclosporine) [extracellular space] + H+ [extracellular space] => AM1c-glucuronide (cyclosporine) [cytosol] + H+ [cytosol]

88. Glucuronate transport in via proton symport N-(4-Hydroxyphenyl)Propanamide Glucuronide (AM5 Glucuronide) (AM5_GLCt2)
   N-(4-Hydroxyphenyl)Propanamide Glucuronide (AM5 Glucuronide) [extracellular space] + H+ [extracellular space] => N-(4-Hydroxyphenyl)Propanamide Glucuronide (AM5 Glucuronide) [cytosol] + H+ [cytosol]

89. beta-glucuronidase reaction product export N-(4-Hydroxyphenyl)Propanamide (AM5) (AM5te)
   N-(4-Hydroxyphenyl)Propanamide (AM5) [cytosol] => N-(4-Hydroxyphenyl)Propanamide (AM5) [extracellular space]

90. Glucuronate transport in via proton symport Desmethylnoralfentanil Glucuronide (AM6 Glucuronide) (AM6_GLCt2)
   Desmethylnoralfentanil Glucuronide (AM6 Glucuronide) [extracellular space] + H+ [extracellular space] => Desmethylnoralfentanil Glucuronide (AM6 Glucuronide) [cytosol] + H+ [cytosol]

91. beta-glucuronidase reaction product export Desmethylnoralfentanil (AM6) (AM6te)
   Desmethylnoralfentanil (AM6) [cytosol] => Desmethylnoralfentanil (AM6) [extracellular space]

92. Glucuronate transport in via proton symport Carboxylamiodarone Glucuronide (M19) (AMIO_C_GLCt2)
   Carboxylamiodarone Glucuronide (M19) [extracellular space] + H+ [extracellular space] => Carboxylamiodarone Glucuronide (M19) [cytosol] + H+ [cytosol]

93. beta-glucuronidase reaction product export Carboxylamiodarone (M12) (AMIO_Cte)
   Carboxylamiodarone (M12) [cytosol] => Carboxylamiodarone (M12) [extracellular space]

94. Glucuronate transport in via proton symport Amiodarone Glucuronide (M16) (AMIO_GLCt2)
   Amiodarone Glucuronide (M16) [extracellular space] + H+ [extracellular space] => Amiodarone Glucuronide (M16) [cytosol] + H+ [cytosol]

95. beta-glucuronidase reaction product export Amiodarone (AMIOte)
   Amiodarone [cytosol] => Amiodarone [extracellular space]

96. Glucuronate transport in via proton symport Amantadine M6 Glucuronide (AMNTD_M6_GLCt2)
   Amantadine M6 Glucuronide [extracellular space] + H+ [extracellular space] => Amantadine M6 Glucuronide [cytosol] + H+ [cytosol]

97. beta-glucuronidase reaction product export Oxidation Product Of M3 M6 (AMNTD_M6te)
   Oxidation Product Of M3 M6 [cytosol] => Oxidation Product Of M3 M6 [extracellular space]

98. Glucuronate transport in via proton symport 4-Aminobenzoylglycine Glucuronide (AMN_B_GLY_GLCt2)
   4-Aminobenzoylglycine Glucuronide [extracellular space] + H+ [extracellular space] => 4-Aminobenzoylglycine Glucuronide [cytosol] + H+ [cytosol]

99. beta-glucuronidase reaction product export 4-Aminobenzoylglycine (AMN_B_GLYte)
   4-Aminobenzoylglycine [cytosol] => 4-Aminobenzoylglycine [extracellular space]

100. arbutin transport via PEP:Pyr PTS (ARBTpts)
   Arbutin [extracellular space] + Phosphoenolpyruvate [cytosol] => Arbutin 6-phosphate [cytosol] + Pyruvate [cytosol]
   Genes: (SAG0042_RS111780 or SAG0042_RS120330) and (SAG0042_RS120330 or SAG0042_RS111780) and SAG0042_RS111930 and (SAG0042_RS111780 or SAG0042_RS120330) and unknown gene
   MetaNetX MNXR27756

101. L-arabinose transport via ABC system (ARBabc), EC 3.6.3.17
   L-arabinose [extracellular space] + ATP [cytosol] + H2O [cytosol] => ADP [cytosol] + L-arabinose [cytosol] + H+ [cytosol] + phosphate [cytosol]
   Genes: SAG0042_RS118530
   MetaNetX MNXR774

102. L-arginine transport via ABC system (ARGabc), EC 3.6.3.21
   L-arginine [extracellular space] + ATP [cytosol] + H2O [cytosol] => ADP [cytosol] + L-arginine [cytosol] + H+ [cytosol] + phosphate [cytosol]
   Genes: 1154800.3.1297_30.peg
   MetaNetX MNXR785

103. Y+Lat2 Utilized Transport (r1667)
   L-arginine [extracellular space] + Ornithine [cytosol] <=> L-arginine [cytosol] + Ornithine [extracellular space]
   Genes: 1154800.3.883.peg or 1154800.3.925.peg
   MetaNetX MNXR30738

104. L arginine transport in via proton symport (ARGt2)
   L-arginine [extracellular space] + H+ [extracellular space] => L-arginine [cytosol] + H+ [cytosol]
   MetaNetX MNXR786

105. arsenobetaine transport in via ABC system (ARSENBabc)
   Arsenobetaine [extracellular space] + ATP [cytosol] + H2O [cytosol] => ADP [cytosol] + Arsenobetaine [cytosol] + H+ [cytosol] + phosphate [cytosol]
   Genes: SAG0042_RS118155 and SAG0042_RS118160 and SAG0042_RS118155
   MetaNetX MNXR79898

106. L-asparagine reversible transport via proton symport (ASNt2r)
   L-asparagine [extracellular space] + H+ [extracellular space] <=> L-asparagine [cytosol] + H+ [cytosol]
   MetaNetX MNXR849

107. L-aspartate reversible transport via proton symport (ASPt2r)
   L-aspartate [extracellular space] + H+ [extracellular space] <=> L-aspartate [cytosol] + H+ [cytosol]
   MetaNetX MNXR873

108. beta-glucuronidase reaction product export atorvastatin-acid (ATVACIDte)
   atorvastatin-acid [cytosol] => atorvastatin-acid [extracellular space]

109. Glucuronate transport in via proton symport atorvastatin-acyl-glucuronide / G2 (ATVACYLGLUCt2)
   atorvastatin-acyl-glucuronide / G2 [extracellular space] + H+ [extracellular space] => atorvastatin-acyl-glucuronide / G2 [cytosol] + H+ [cytosol]

110. Glucuronate transport in via proton symport atorvastatin-ether-glucuronide -G1 (ATVETHGLUCt2)
   atorvastatin-ether-glucuronide -G1 [extracellular space] + H+ [extracellular space] => atorvastatin-ether-glucuronide -G1 [cytosol] + H+ [cytosol]

111. Glucuronate transport in via proton symport atorvastatin-lactone-ether-glucuronide / G3 (ATVLACGLUCt2)
   atorvastatin-lactone-ether-glucuronide / G3 [extracellular space] + H+ [extracellular space] => atorvastatin-lactone-ether-glucuronide / G3 [cytosol] + H+ [cytosol]

112. beta-glucuronidase reaction product export atorvastatin-lactone (ATVLACte)
   atorvastatin-lactone [cytosol] => atorvastatin-lactone [extracellular space]

113. Glucuronate transport in via proton symport Bis-(P-Hydroxy-Phenyl)-Pyridyl-2-Methane Glucuronide (BHPM_GLCt2)
   Bis-(P-Hydroxy-Phenyl)-Pyridyl-2-Methane Glucuronide [extracellular space] + H+ [extracellular space] => Bis-(P-Hydroxy-Phenyl)-Pyridyl-2-Methane Glucuronide [cytosol] + H+ [cytosol]

114. beta-glucuronidase reaction product export (Bis-(P-Hydroxyphenyl)-Pyridyl-2-Methane (BHPMte)
   (Bis-(P-Hydroxyphenyl)-Pyridyl-2-Methane [cytosol] => (Bis-(P-Hydroxyphenyl)-Pyridyl-2-Methane [extracellular space]

115. beta-glucuronidase reaction product export BILR 355 (BILR_355te)
   BILR 355 [cytosol] => BILR 355 [extracellular space]

116. Glucuronate transport in via proton symport BILR M10 (BILR_M10t2)
   BILR M10 [extracellular space] + H+ [extracellular space] => BILR M10 [cytosol] + H+ [cytosol]

117. Glucuronate transport in via proton symport BILR M12 (BILR_M12t2)
   BILR M12 [extracellular space] + H+ [extracellular space] => BILR M12 [cytosol] + H+ [cytosol]

118. beta-glucuronidase reaction product export BILR M14 (BILR_M14te)
   BILR M14 [cytosol] => BILR M14 [extracellular space]

119. Glucuronate transport in via proton symport BILR M15 (BILR_M15t2)
   BILR M15 [extracellular space] + H+ [extracellular space] => BILR M15 [cytosol] + H+ [cytosol]

120. Glucuronate transport in via proton symport BILR M16 (BILR_M16t2)
   BILR M16 [extracellular space] + H+ [extracellular space] => BILR M16 [cytosol] + H+ [cytosol]

121. beta-glucuronidase reaction product export BILR M7 (BILR_M7te)
   BILR M7 [cytosol] => BILR M7 [extracellular space]

122. Glucuronate transport in via proton symport Bosentan Glucuronide (BSN_GLCt2)
   Bosentan Glucuronide [extracellular space] + H+ [extracellular space] => Bosentan Glucuronide [cytosol] + H+ [cytosol]

123. beta-glucuronidase reaction product export Bosentan (BSNte)
   Bosentan [cytosol] => Bosentan [extracellular space]

124. Biotin transport via ABC system (BTNabc)
   ATP [cytosol] + Biotin [extracellular space] + H2O [cytosol] => ADP [cytosol] + Biotin [cytosol] + H+ [cytosol] + phosphate [cytosol]
   Genes: 1154800.3.817_16.peg
   MetaNetX MNXR27598

125. Glucuronate transport in via proton symport Benzoic Acid Glucuronide (BZ_GLCt2)
   Benzoic Acid Glucuronide [extracellular space] + H+ [extracellular space] => Benzoic Acid Glucuronide [cytosol] + H+ [cytosol]

126. beta-glucuronidase reaction product export Benzoate (BZte)
   benzoate [cytosol] => benzoate [extracellular space]

127. Glucuronate transport in via proton symport (in),S-carboxy ibuprofen glucuronide (CARIBUPGLU_St2)
   S-carboxy ibuprofen glucuronide [extracellular space] + H+ [extracellular space] => S-carboxy ibuprofen glucuronide [cytosol] + H+ [cytosol]

128. beta-glucuronidase reaction product export,S-carboxy ibuprofen (CARIBUP_Ste)
   S-carboxy ibuprofen [cytosol] => S-carboxy ibuprofen [extracellular space]

129. Calcium transport via proton antiport, irreversible (CAt4i)
   calcium(2+) [extracellular space] + H+ [cytosol] => calcium(2+) [cytosol] + H+ [extracellular space]
   MetaNetX MNXR1036

130. Glucuronate transport in via proton symport Carbamazepine Glucuronide (CBZ_GLCt2)
   Carbamazepine Glucuronide [extracellular space] + H+ [extracellular space] => Carbamazepine Glucuronide [cytosol] + H+ [cytosol]

131. beta-glucuronidase reaction product export Carbamazepine (CBZte)
   Carbamazepine [cytosol] => Carbamazepine [extracellular space]

132. Glucuronate transport in via proton symport CD6168 Glucuronide (CD6168_GLCt2)
   CD6168 Glucuronide [extracellular space] + H+ [extracellular space] => CD6168 Glucuronide [cytosol] + H+ [cytosol]

133. beta-glucuronidase reaction product export CD6168 (CD6168te)
   CD6168 [cytosol] => CD6168 [extracellular space]

134. cellobiose transport via PEPPyr PTS (CELBpts)
   cellobiose [extracellular space] + Phosphoenolpyruvate [cytosol] => 6-Phospho-beta-D-glucosyl-(1,4)-D-glucose [cytosol] + Pyruvate [cytosol]
   Genes: (SAG0042_RS120550 and SAG0042_RS120560) or SAG0042_RS120555
   MetaNetX MNXR66727

135. L-cysteinylglycine transport via ABC system (CGLYabc)
   ATP [cytosol] + L-cysteinylglycine [extracellular space] + H2O [cytosol] => ADP [cytosol] + L-cysteinylglycine [cytosol] + H+ [cytosol] + phosphate [cytosol]
   Genes: SAG0042_RS115170 or (SAG0042_RS114310 or SAG0042_RS115160) or SAG0042_RS115165 or SAG0042_RS115150
   MetaNetX MNXR1130

136. Glucuronate transport in via proton symport Chloramphenicol 3-Glucuronide (CHLPHNCL_GLCt2)
   Chloramphenicol 3-Glucuronide [extracellular space] + H+ [extracellular space] => Chloramphenicol 3-Glucuronide [cytosol] + H+ [cytosol]

137. choline transport via ABC system (CHLabc)
   ATP [cytosol] + Choline [extracellular space] + H2O [cytosol] => ADP [cytosol] + Choline [cytosol] + H+ [cytosol] + phosphate [cytosol]
   Genes: SAG0042_RS121345 and SAG0042_RS121360 and SAG0042_RS121350 and SAG0042_RS121355
   MetaNetX MNXR1145

138. Choline ABC transport (CHOLabc)
   ATP [cytosol] + Choline sulfate [extracellular space] + H2O [cytosol] => ADP [cytosol] + Choline sulfate [cytosol] + H+ [cytosol] + phosphate [cytosol]
   Genes: SAG0042_RS121355 and SAG0042_RS121350 and SAG0042_RS121345 and SAG0042_RS121360
   MetaNetX MNXR1157

139. Glucuronate transport in via proton symport Carboxycelecoxib Glucuronide (CLCXB_C_GLCt2)
   Carboxycelecoxib Glucuronide [extracellular space] + H+ [extracellular space] => Carboxycelecoxib Glucuronide [cytosol] + H+ [cytosol]

140. beta-glucuronidase reaction product export Carboxycelecoxib (CLCXB_Cte)
   Carboxycelecoxib [cytosol] => Carboxycelecoxib [extracellular space]

141. Glucuronate transport in via proton symport Celecoxib Glucuronide (CLCXB_GLCt2)
   Celecoxib Glucuronide [extracellular space] + H+ [extracellular space] => Celecoxib Glucuronide [cytosol] + H+ [cytosol]

142. beta-glucuronidase reaction product export Celecoxib (CLCXBte)
   Celecoxib [cytosol] => Celecoxib [extracellular space]

143. beta-glucuronidase reaction product export Clopidogrel Carboxylic Acid (CLOBI_Cte)
   Clopidogrel Carboxylic Acid [cytosol] => Clopidogrel Carboxylic Acid [extracellular space]

144. Glucuronate transport in via proton symport Clopidogrel Acyl-Beta-D-Glucuronide (CLOBI_GLCt2)
   Clopidogrel Acyl-Beta-D-Glucuronide [extracellular space] + H+ [extracellular space] => Clopidogrel Acyl-Beta-D-Glucuronide [cytosol] + H+ [cytosol]

145. CO2 Transporter via Diffusion (CO2t)
   CO2 [extracellular space] <=> CO2 [cytosol]
   MetaNetX MNXR96810

146. cobalt transport in/out via permease (no H+) (COBALTt5)
   Co2+ [cytosol] <=> Co2+ [extracellular space]
   Genes: SAG0042_RS113425 or SAG0042_RS112175 or SAG0042_RS117400
   MetaNetX MNXR82021

147. L-carnitine transport via ABC system (CRNabc)
   ATP [cytosol] + L-Carnitine [extracellular space] + H2O [cytosol] => ADP [cytosol] + L-Carnitine [cytosol] + H+ [cytosol] + phosphate [cytosol]
   Genes: SAG0042_RS121345 and SAG0042_RS121360 and SAG0042_RS121355 and SAG0042_RS121350
   MetaNetX MNXR93923

148. beta-glucuronidase reaction product export cerivastatin-M1 (CRVSM1te)
   cerivastatin-M1 [cytosol] => cerivastatin-M1 [extracellular space]

149. beta-glucuronidase reaction product export cerivastatin-M23 (CRVSM23te)
   cerivastatin-M23 [cytosol] => cerivastatin-M23 [extracellular space]

150. Crotono-betaine ABC transport (CTBTabc)
   ATP [cytosol] + crotonobetaine [extracellular space] + H2O [cytosol] => ADP [cytosol] + crotonobetaine [cytosol] + H+ [cytosol] + phosphate [cytosol]
   Genes: SAG0042_RS118155 and SAG0042_RS118155 and SAG0042_RS118160
   MetaNetX MNXR1315

151. Glucuronate transport in via proton symport cerivastatin-M1-glucuronide (CVM1GLUCt2)
   cerivastatin-M1-glucuronide [extracellular space] + H+ [extracellular space] => cerivastatin-M1-glucuronide [cytosol] + H+ [cytosol]

152. Glucuronate transport in via proton symport cerivastatin-M23-glucuronide (CVM23GLUCt2)
   cerivastatin-M23-glucuronide [extracellular space] + H+ [extracellular space] => cerivastatin-M23-glucuronide [cytosol] + H+ [cytosol]

153. L-cysteine transport via ABC system (CYSabc), EC 3.6.3.21
   ATP [cytosol] + L-cysteine [extracellular space] + H2O [cytosol] => ADP [cytosol] + L-cysteine [cytosol] + H+ [cytosol] + phosphate [cytosol]
   Genes: 1154800.3.1571_19.peg or 1154800.3.219_20.peg or 1154800.3.220_19.peg
   MetaNetX MNXR1366

154. Glucuronate transport in via proton symport Deaminated Amiodarone Glucuronide (M14) (DAA_GLCt2)
   Deaminated Amiodarone Glucuronide (M14) [extracellular space] + H+ [extracellular space] => Deaminated Amiodarone Glucuronide (M14) [cytosol] + H+ [cytosol]

155. beta-glucuronidase reaction product export Deaminated Amiodarone (M5) (DAAte)
   Deaminated Amiodarone (M5) [cytosol] => Deaminated Amiodarone (M5) [extracellular space]

156. diacetyl transport out via proton antiport (DACTt3)
   Diacetyl [cytosol] + H+ [extracellular space] => Diacetyl [extracellular space] + H+ [cytosol]

157. M-diaminopimelic acid ABC transport (DAPabc)
   meso-2,6-Diaminoheptanedioate [extracellular space] + ATP [cytosol] + H2O [cytosol] => meso-2,6-Diaminoheptanedioate [cytosol] + ADP [cytosol] + H+ [cytosol] + phosphate [cytosol]
   MetaNetX MNXR1433